model_modified (SysBioChalmers/EnzymeConstrained_humanModels): Chondroitin / heparan sulfate biosynthesis
Organism: Homo sapiens
46 reactions and 46 genes.

- L-serine + UDP-xylose => H+ + UDP + Xyl-L-Ser in the endoplasmic reticulum. HMR_7200 (EC 2.4.2.26), encoded by XYLT2 or XYLT1 or ENSG00000285395.
- UDP-galactose + Xyl-L-Ser => Gal-Xyl-L-Ser + H+ + UDP in the Golgi apparatus. HMR_7202 (EC 2.4.1.133), encoded by B4GALT7.
- Gal-Xyl-L-Ser + UDP-galactose => Gal2-Xyl-L-Ser + H+ + UDP in the Golgi apparatus. HMR_7203 (EC 2.4.1.134), encoded by B3GALT6.
- Gal2-Xyl-L-Ser + UDP-glucuronate => 3-beta-D-glucuronosyl-3-beta-D-galactosyl-4-beta-D-galactosyl-O-beta-D-xylosylprotein + H+ + UDP in the Golgi apparatus. HMR_7205 (EC 2.4.1.135), encoded by B3GAT1 or B3GAT2 or B3GAT3.
- 3-beta-D-glucuronosyl-3-beta-D-galactosyl-4-beta-D-galactosyl-O-beta-D-xylosylprotein + UDP-N-acetyl-D-galactosamine => chondroitin sulfate precursor (GalNAc-GlcA-(Gal)2-Xyl-L-Ser (protein)) + H+ + UDP in the Golgi apparatus. HMR_7206 (EC 2.4.1.174), encoded by CSGALNACT1 or CSGALNACT2.
- chondroitin sulfate precursor (GalNAc-GlcA-(Gal)2-Xyl-L-Ser (protein)) + 2 PAPS => chondroitin sulfate A (GalNAc4S-GlcA), B (IdoA2S-GalNAc4S), and E (GalNAc4,6diS-GlcA), precursor 1 + 2 PAP in the Golgi apparatus. HMR_7491 (EC 2.8.2.5, 2.8.2.35), encoded by CHST12 or CHST14 or CHST11 or CHST13.
- chondroitin sulfate A (GalNAc4S-GlcA), B (IdoA2S-GalNAc4S), and E (GalNAc4,6diS-GlcA), precursor 1 + 2 PAPS => chondroitin sulfate E (GalNAc4,6diS-GlcA), precursor 2 + 2 PAP in the Golgi apparatus. HMR_7492 (EC 2.8.2.17), encoded by CHST7.
- chondroitin sulfate E (GalNAc4,6diS-GlcA), precursor 2 + UDP-glucuronate => chondroitin sulfate E (GalNAc4,6diS-GlcA), precursor 3 + H+ + UDP in the Golgi apparatus. HMR_7493 (EC 2.4.1.175, 2.4.1.226), encoded by CHPF2 or CHPF or CHSY1 or CHSY3.
- chondroitin sulfate E (GalNAc4,6diS-GlcA), precursor 3 + UDP-N-acetylglucosamine => chondroitin sulfate E (GalNAc4,6diS-GlcA), precursor 4 + H+ + UDP in the Golgi apparatus. HMR_7494 (EC 2.4.1.226), encoded by CHPF or CHSY1 or CSGALNACT1 or CSGALNACT2 or CHSY3.
- chondroitin sulfate E (GalNAc4,6diS-GlcA), precursor 4 + PAPS => chondroitin sulfate E (GalNAc4,6diS-GlcA), precursor 5a + PAP in the Golgi apparatus. HMR_7551, encoded by CHST12 or CHST14 or CHST11 or CHST13.
- chondroitin sulfate E (GalNAc4,6diS-GlcA), precursor 5a + PAPS => chondroitin sulfate E (GalNAc4,6diS-GlcA) proteoglycan + PAP in the Golgi apparatus. HMR_7553 (EC 2.8.2.17), encoded by CHST7.
- chondroitin sulfate E (GalNAc4,6diS-GlcA), precursor 4 + PAPS => chondroitin sulfate E (GalNAc4,6diS-GlcA), precursor 5b + PAP in the Golgi apparatus. HMR_7552 (EC 2.8.2.17, 2.8.2.33), encoded by CHST3 or CHST7 or CHST15.
- chondroitin sulfate E (GalNAc4,6diS-GlcA), precursor 5b + PAPS => chondroitin sulfate E (GalNAc4,6diS-GlcA) proteoglycan + PAP in the Golgi apparatus. HMR_7554, no gene assigned. PMID 10956661.
- chondroitin sulfate A (GalNAc4S-GlcA), B (IdoA2S-GalNAc4S), and E (GalNAc4,6diS-GlcA), precursor 1 + UDP-glucuronate => chondroitin sulfate A (GalNAc4S-GlcA) and B (IdoA2S-GalNAc4S), precursor 2 + H+ + UDP in the Golgi apparatus. HMR_7495 (EC 2.4.1.175, 2.4.1.226), encoded by CHPF2 or CHPF or CHSY1 or CHSY3.
- chondroitin sulfate A (GalNAc4S-GlcA) and B (IdoA2S-GalNAc4S), precursor 2 + UDP-N-acetylglucosamine => chondroitin sulfate A (GalNAc4S-GlcA) and B (IdoA2S-GalNAc4S), precursor 3 + H+ + UDP in the Golgi apparatus. HMR_7496 (EC 2.4.1.226), encoded by CHPF or CHSY1 or CSGALNACT1 or CSGALNACT2 or CHSY3.
- chondroitin sulfate A (GalNAc4S-GlcA) and B (IdoA2S-GalNAc4S), precursor 3 => chondroitin sulfate B (IdoA2S-GalNAc4S), precursor 4 in the Golgi apparatus. HMR_7497, no gene assigned.
- chondroitin sulfate B (IdoA2S-GalNAc4S), precursor 4 + PAPS => chondroitin sulfate B (IdoA2S-GalNAc4s), precursor 5 + PAP in the Golgi apparatus. HMR_7509 (EC 2.8.2.5, 2.8.2.35), encoded by CHST12 or CHST14 or CHST11 or CHST13.
- chondroitin sulfate B (IdoA2S-GalNAc4s), precursor 5 + PAPS => chondroitin sulfate B - dermatan sulfate (IdoA2S-GalNAc4S) proteoglycan + PAP in the Golgi apparatus. HMR_7510 (EC 5.1.3.19, 2.8.2.-), encoded by DSE or UST.
- chondroitin sulfate A (GalNAc4S-GlcA) and B (IdoA2S-GalNAc4S), precursor 3 + PAPS => chondroitin sulfate A (GalNAc4S-GlcA) proteoglycan + PAP in the Golgi apparatus. HMR_7498, encoded by CHST12 or CHST14 or CHST11 or CHST13.
- chondroitin sulfate precursor (GalNAc-GlcA-(Gal)2-Xyl-L-Ser (protein)) + 2 PAPS => chondroitin sulfate C (GalNAc6S-GlcA) and D (GlcNAc6S-GlcA2S), precursor 1 + 2 PAP in the Golgi apparatus. HMR_7519 (EC 2.8.2.17, 2.8.2.33), encoded by CHST3 or CHST7 or CHST15.
- chondroitin sulfate C (GalNAc6S-GlcA) and D (GlcNAc6S-GlcA2S), precursor 1 + 2 PAPS => chondroitin sulfate E (GalNAc4,6diS-GlcA), precursor 2 + 2 PAP in the Golgi apparatus. HMR_7490, no gene assigned.
- chondroitin sulfate C (GalNAc6S-GlcA) and D (GlcNAc6S-GlcA2S), precursor 1 + UDP-glucuronate => chondroitin sulfate C (GalNAc6S-GlcA), precursor 2 + H+ + UDP in the Golgi apparatus. HMR_7520 (EC 2.4.1.175, 2.4.1.226), encoded by CHPF2 or CHPF or CHSY1 or CHSY3.
- chondroitin sulfate C (GalNAc6S-GlcA), precursor 2 + UDP-N-acetylglucosamine => chondroitin sulfate C (GalNAc6S-GlcA), precursor 3 + H+ + UDP in the Golgi apparatus. HMR_7521 (EC 2.4.1.226), encoded by CHPF or CHSY1 or CSGALNACT1 or CSGALNACT2 or CHSY3.
- chondroitin sulfate C (GalNAc6S-GlcA), precursor 3 + PAPS => chondroitin sulfate C (GalNAc6S-GlcA) proteoglycan + PAP in the Golgi apparatus. HMR_7522 (EC 2.8.2.17, 2.8.2.33), encoded by CHST3 or CHST7 or CHST15.
- chondroitin sulfate C (GalNAc6S-GlcA) and D (GlcNAc6S-GlcA2S), precursor 1 + PAPS => chondroitin sulfate D (GlcNAc6S-GlcA2S) precursor 2 + PAP in the Golgi apparatus. HMR_7534 (EC 2.8.2.-), encoded by UST.
- chondroitin sulfate D (GlcNAc6S-GlcA2S) precursor 2 + UDP-glucuronate => chondroitin sulfate D (GlcNAc6S-GlcA2S), precursor 3 + H+ + UDP in the Golgi apparatus. HMR_7535 (EC 2.4.1.175, 2.4.1.226), encoded by CHPF2 or CHPF or CHSY1 or CHSY3.
- chondroitin sulfate D (GlcNAc6S-GlcA2S), precursor 3 + UDP-N-acetylglucosamine => chondroitin sulfate D (GlcNAc6S-GlcA2S), precursor 4 + H+ + UDP in the Golgi apparatus. HMR_7536 (EC 2.4.1.226), encoded by CHPF or CHSY1 or CSGALNACT1 or CSGALNACT2 or CHSY3.
- chondroitin sulfate D (GlcNAc6S-GlcA2S), precursor 4 + PAPS => chondroitin sulfate D (GlcNAc6S-GlcA2S), precursor 5 + PAP in the Golgi apparatus. HMR_7537 (EC 2.8.2.17, 2.8.2.33), encoded by CHST3 or CHST7 or CHST15.
- chondroitin sulfate D (GlcNAc6S-GlcA2S), precursor 5 + PAPS => chondroitin sulfate D (GlcNAc6S-GlcA2S) proteoglycan + PAP in the Golgi apparatus. HMR_7538 (EC 2.8.2.-), encoded by UST.
- 3-beta-D-glucuronosyl-3-beta-D-galactosyl-4-beta-D-galactosyl-O-beta-D-xylosylprotein + UDP-N-acetylglucosamine => H+ + heparan sulfate, precursor 1 + UDP in the Golgi apparatus. HMR_7207 (EC 2.4.1.223), encoded by EXTL3 or EXTL2.
- heparan sulfate, precursor 1 + UDP-glucuronate => H+ + heparan sulfate, precursor 2 + UDP in the Golgi apparatus. HMR_7208 (EC 2.4.1.224, 2.4.1.225), encoded by EXT2 and EXT1.
- heparan sulfate, precursor 2 + UDP-N-acetylglucosamine => H+ + heparan sulfate, precursor 3 + UDP in the Golgi apparatus. HMR_7209 (EC 2.4.1.223, 2.4.1.224, 2.4.1.225), encoded by (EXT2 and EXT1) or EXTL3 or EXTL1.
- heparan sulfate, precursor 3 + UDP-glucuronate => H+ + heparan sulfate, precursor 4 + UDP in the Golgi apparatus. HMR_7210 (EC 2.4.1.224, 2.4.1.225), encoded by EXT2 and EXT1.
- heparan sulfate, precursor 4 + UDP-N-acetylglucosamine => H+ + heparan sulfate, precursor 5 + UDP in the Golgi apparatus. HMR_7211 (EC 2.4.1.223, 2.4.1.224, 2.4.1.225), encoded by (EXT2 and EXT1) or EXTL3 or EXTL1.
- heparan sulfate, precursor 5 + UDP-glucuronate => H+ + heparan sulfate, precursor 6 + UDP in the Golgi apparatus. HMR_7212 (EC 2.4.1.224, 2.4.1.225), encoded by EXT2 and EXT1.
- heparan sulfate, precursor 6 + UDP-N-acetylglucosamine => H+ + heparan sulfate, precursor 7 + UDP in the Golgi apparatus. HMR_7213 (EC 2.4.1.223, 2.4.1.224, 2.4.1.225), encoded by (EXT2 and EXT1) or EXTL3 or EXTL1.
- heparan sulfate, precursor 7 + UDP-glucuronate => H+ + heparan sulfate, precursor 8 + UDP in the Golgi apparatus. HMR_7214 (EC 2.4.1.224, 2.4.1.225), encoded by EXT2 and EXT1.
- heparan sulfate, precursor 8 + UDP-N-acetylglucosamine => H+ + heparan sulfate, precursor 9 + UDP in the Golgi apparatus. HMR_7215 (EC 2.4.1.223, 2.4.1.224, 2.4.1.225), encoded by (EXT2 and EXT1) or EXTL3 or EXTL1.
- 4 H2O + heparan sulfate, precursor 9 + 4 PAPS => 4 acetate + heparan sulfate, precursor 10 + 4 PAP in the Golgi apparatus. HMR_7216 (EC 2.8.2.8), encoded by NDST1 or NDST4 or NDST3 or NDST2 or ENSG00000272916.
- heparan sulfate, precursor 10 => heparan sulfate, precursor 11 in the Golgi apparatus. HMR_7217 (EC 5.1.3.17), encoded by GLCE.
- heparan sulfate, precursor 11 + 2 PAPS => heparan sulfate, precursor 12 + 2 PAP in the Golgi apparatus. HMR_7218 (EC 2.8.2.-), encoded by HS2ST1.
- heparan sulfate, precursor 12 + 3 PAPS => heparan sulfate, precursor 13 + 3 PAP in the Golgi apparatus. HMR_7219 (EC 2.8.2.-), encoded by HS6ST1 or HS6ST2 or HS6ST3.
- heparan sulfate, precursor 13 + PAPS => heparan sulfate, precursor 14 + PAP in the Golgi apparatus. HMR_7220 (EC 2.8.2.23), encoded by HS3ST1 or HS3ST4 or HS3ST5.
- heparan sulfate, precursor 14 + PAPS => heparan sulfate, precursor 15 + PAP in the Golgi apparatus. HMR_7221 (EC 2.8.2.23, 2.8.2.29), encoded by HS3ST2 or HS3ST4 or HS3ST5.
- heparan sulfate, precursor 15 + PAPS => heparan sulfate proteoglycan + PAP in the Golgi apparatus. HMR_7222 (EC 2.8.2.23, 2.8.2.30), encoded by HS3ST1 or HS3ST3B1 or HS3ST3A1 or HS3ST6 or HS3ST4 or HS3ST5 or ENSG00000276333.
- heparan sulfate proteoglycan => 3-beta-D-glucuronosyl-3-beta-D-galactosyl-4-beta-D-galactosyl-O-beta-D-xylosylprotein + heparan sulfate in the Golgi apparatus. heparanSulfateSynthesis, no gene assigned.

Genes: XYLT2, XYLT1, ENSG00000285395, B4GALT7, B3GALT6, B3GAT1, B3GAT2, B3GAT3, CSGALNACT1, CSGALNACT2, EXTL3, EXTL2, EXT2, EXT1, EXTL1, NDST1, NDST4, NDST3, NDST2, ENSG00000272916, GLCE, HS2ST1, HS6ST1, HS6ST2, HS6ST3, HS3ST1, HS3ST4, HS3ST5, HS3ST2, HS3ST3B1, HS3ST3A1, HS3ST6, ENSG00000276333, CHST12, CHST14, CHST11, CHST13, CHST7, CHPF2, CHPF, CHSY1, CHSY3, DSE, UST, CHST3, CHST15